De Novo Triacylglycerol Biosynthesis TG(10:0/i-21:0/i-22:0) (SMP0105210, PW106251)

Organism: Rattus norvegicus
Category: Metabolic

Description
A triglyceride (TG, triacylglycerol, TAG, or triacylglyceride) is an ester derived from glycerol and three fatty acids. Triglycerides are the main constituents of body fat in humans and other animals, as well as vegetable fat. They are also present in the blood to enable the bidirectional transference of adipose fat and blood glucose from the liver, and are a major component of human skin oils (Wikipedia). De novo biosynthesis of triglycerides is also known as the phosphatidic acid pathway, and it is mainly associated with the liver and adipose tissue. All membrane-localized enzymes are coloured dark green in the image. First, dihydroxyacetone phosphate (or glycerone phosphate) from glycolysis is used by the cytosolic enzyme glycerol-3-phosphate dehydrogenase [NAD(+)] to synthesize sn-glycerol 3-phosphate. Second, the mitochondrial outer membrane enzyme glycerol-3-phosphate acyltransferase esterifies an acyl-group to the sn-1 position of sn-glycerol 3-phosphate to form 1-acyl-sn-glycerol 3-phosphate (lysophosphatidic acid or LPA). The next three steps are localized to the endoplasmic reticulum membrane. The enzyme 1-acyl-sn-glycerol-3-phosphate acyltransferase converts LPA into phosphatidic acid (1,2-diacyl-sn-glycerol 3-phosphate) by esterifying an acyl-group to the sn-2 position of the glycerol backbone. Next, magnesium-dependent phosphatidate phosphatase catalyzes the conversion of phosphatidic acid into diacylglycerol. Last, the enzyme diacylglycerol O-acyltransferase synthesizes triacylglycerol from diacylglycerol and a fatty acyl-CoA.

Steps
1. NADH + Dihydroxyacetone phosphate + Hydrogen Ion => NAD + Glycerol 3-phosphate; enzyme: Glycerol-3-phosphate dehydrogenase [NAD(+)], cytoplasmic (Gpd1l)
2. Decanoyl-CoA + Glycerol 3-phosphate => Coenzyme A + LPA(10:0/0:0); enzyme: Glycerol-3-phosphate acyltransferase 2, mitochondrial (Gpat2)
3. Transport: LPA(10:0/0:0) [Mitochondrial Outer Membrane] => LPA(10:0/0:0) [Endoplasmic Reticulum Membrane]
4. Isoheneicosanoyl-CoA + LPA(10:0/0:0) => Coenzyme A + PA(10:0/i-21:0); enzyme: 1-acylglycerol-3-phosphate O-acyltransferase 1
5. Water + PA(10:0/i-21:0) => DG(10:0/i-21:0/0:0) + Phosphate; enzyme: Lipin 2
6. Isodocosanoyl-CoA + DG(10:0/i-21:0/0:0) => TG(10:0/i-21:0/i-22:0) + Coenzyme A; enzyme: Diacylglycerol O-acyltransferase (Dgat1)

Linked pathways
Glycolysis via Dihydroxyacetone phosphate

Proteins
Glycerol-3-phosphate dehydrogenase [NAD(+)] (Gpd1l, D3ZAP9); Glycerol-3-phosphate acyltransferase 2, mitochondrial (Gpat2, D3ZI76); 1-acylglycerol-3-phosphate O-acyltransferase 1; Lipin 2; Diacylglycerol O-acyltransferase 1 (Dgat1, Q9ERM3)

Metabolites
Coenzyme A; DG(10:0/i-21:0/0:0); Decanoyl-CoA; Dihydroxyacetone phosphate; Glycerol 3-phosphate; Hydrogen Ion; Isodocosanoyl-CoA; Isoheneicosanoyl-CoA; LPA(10:0/0:0); NAD; NADH; PA(10:0/i-21:0); Phosphate; TG(10:0/i-21:0/i-22:0); Water